ST_CH8 (SizheQiu/MetaStLbCom): Transport, extracellular
Organism: an organism or community that the file does not name
25 reactions and 23 genes.
The model file names no subsystems; reactions are grouped by the subsystem or pathway that their identifiers have in BiGG, VMH, KEGG or MetaCyc, so a group may be only a fragment of its pathway.

1. potassium transport in via proton symport
   H [extracellular] + K [extracellular] <=> H [cytoplasm] + K [cytoplasm]
   Genes: (CH8_0313 and CH8_0354) or (CH8_0314 and CH8_0353)

2. iron  III  transport
   Fe3 [extracellular] => Fe3 [cytoplasm]
   Genes: CH8_1094 and CH8_1096

3. Urea transport via facilitate diffusion
   Urea [extracellular] <=> Urea [cytoplasm]
   Genes: CH8_0329

4. ammonia reversible transport
   Ammoniu [extracellular] <=> Ammoniu [cytoplasm]
   Genes: CH8_0553

5. CO2 transporter via diffusion
   CO2 [extracellular] <=> CO2 [cytoplasm]

6. Glycoaldehydye reversible transport
   Glycolaldehyde [extracellular] <=> Glycolaldehyde [cytoplasm]

7. L-lactate reversible transport via proton symport
   H [extracellular] + L Lactate [extracellular] <=> H [cytoplasm] + L Lactate [cytoplasm]

8. nicotinic acid transport via ECF system
   ATP [cytoplasm] + H2O [cytoplasm] + Nicotinate [extracellular] => ADP [cytoplasm] + H [cytoplasm] + Nicotinate [cytoplasm] + Phosphate [cytoplasm]
   Genes: CH8_2141 and CH8_2142 and CH8_2143 and CH8_0965

9. o2 transport (diffusion)
   O2 [extracellular] <=> Superoxide [cytoplasm]

10. OxalateFormate antiporter
   Formate [cytoplasm] + Oxalate [extracellular] <=> Formate [extracellular] + Oxalate [cytoplasm]

11. pantothenate transport via ECF system
   ATP [cytoplasm] + H2O [cytoplasm] + R Pantothenate [extracellular] => ADP [cytoplasm] + H [cytoplasm] + Phosphate [cytoplasm] + R Pantothenate [cytoplasm]
   Genes: CH8_2141 and CH8_2142 and CH8_2143 and CH8_0875

12. riboflavin transport via ECF system
   ATP [cytoplasm] + H2O [cytoplasm] + Riboflavin [extracellular] => ADP [cytoplasm] + H [cytoplasm] + Phosphate [cytoplasm] + Riboflavin [cytoplasm]
   Genes: CH8_2141 and CH8_2142 and CH8_2143 and CH8_0316

13. pyridoxal transport via ECF system
   ATP [cytoplasm] + H2O [cytoplasm] + Pyridoxal [extracellular] => ADP [cytoplasm] + H [cytoplasm] + Phosphate [cytoplasm] + Pyridoxal [cytoplasm]
   Genes: CH8_2141 and CH8_2142 and CH8_2143 and (CH8_0156 or CH8_1363 or CH8_1365)

14. pyridoxin transport via ECF system
   ATP [cytoplasm] + H2O [cytoplasm] + Pyridoxine [extracellular] => ADP [cytoplasm] + H [cytoplasm] + Phosphate [cytoplasm] + Pyridoxine [cytoplasm]
   Genes: CH8_2141 and CH8_2142 and CH8_2143 and (CH8_0156 or CH8_1363 or CH8_1365)

15. biotin transport via ECF system
   ATP [cytoplasm] + Biotin [extracellular] + H2O [cytoplasm] => ADP [cytoplasm] + Biotin [cytoplasm] + H [cytoplasm] + Phosphate [cytoplasm]
   Genes: CH8_2141 and CH8_2142 and CH8_2143 and (CH8_0767 or CH8_1385)

16. Cob(1)alamin transport via ABC system, EC 3.6.3.33
   ATP [cytoplasm] + Cob(I)alamin [extracellular] + H2O [cytoplasm] => ADP [cytoplasm] + Cob(I)alamin [cytoplasm] + H [cytoplasm] + Phosphate [cytoplasm]
   Genes: CH8_2141 and CH8_2142 and CH8_2143 and CH8_0810

17. H2O2 transporter via diffusion
   Hydrogen peroxide [extracellular] <=> Hydrogen peroxide [cytoplasm]

18. guanine transport in via proton symport
   Guanine [extracellular] + H [extracellular] => Guanine [cytoplasm] + H [cytoplasm]
   Genes: CH8_0375

19. hypoxanthine transport in via proton symport
   H [extracellular] + Hypoxanthine [extracellular] => H [cytoplasm] + Hypoxanthine [cytoplasm]
   Genes: CH8_0375

20. sodium proton antiporter (H:NA is 1.5)
   3 H [extracellular] + 2 Sodiu [cytoplasm] <=> 3 H [cytoplasm] + 2 Sodiu [extracellular]
   Genes: CH8_1738

21. acetaldehyde reversible transport
   acetaldehyde [extracellular] <=> Acetaldehyde [cytoplasm]

22. pyruvate transport via proton symport
   H [extracellular] + pyruvate [extracellular] <=> H [cytoplasm] + Pyruvate [cytoplasm]

23. phenylpyruvate transport via proton symport
   H [extracellular] + phenylpyruvate [extracellular] <=> H [cytoplasm] + Phenylpyruvate [cytoplasm]

24. D-glucose transport in via proton symport
   D Glucose [cytoplasm] + H [cytoplasm] => D Glucose [extracellular] + H [extracellular]
   Genes: CH8_0938

25. L-aspartate transport via proton symport
   L Aspartate [extracellular] + H [extracellular] <=> L Aspartate [cytoplasm] + H [cytoplasm]